One subsystem of AUG15_reduced_model_CF_ZeLa_P2_Bio148 (LewisLabUCSD/iCHO3K), a genome-scale metabolic model of an organism or community that the file does not name: 5 reactions and 5 genes.

1. FAD diphosphatase, EC 3.6.1.18, 3.6.1.9
   h2o + flavin adenine dinucleotide oxidized → 2 proton + fmn c17h19n4o9p + amp c10h12n5o7p  (extracellular space)
   Genes: Enpp1

2. Ferroxidase, EC 1.16.3.1
   4 proton + o2 + 4 iron (fe2+) → 2 h2o + 4 iron (fe3+)  (cytosol)
   Genes: Heph

3. acid phosphatase (FMN), EC 3.1.3.102, 3.1.3.2
   h2o + fmn c17h19n4o9p → phosphate + riboflavin c17h20n4o6  (cytosol)
   Genes: Acp1

4. riboflavin kinase, EC 2.7.1.26
   atp c10h12n5o13p3 + riboflavin c17h20n4o6 → proton + adp c10h12n5o10p2 + fmn c17h19n4o9p  (cytosol)
   Genes: Rfk

5. FMN adenylyltransferase, EC 2.7.7.2
   atp c10h12n5o13p3 + proton + fmn c17h19n4o9p → diphosphate + flavin adenine dinucleotide oxidized  (cytosol)
   Genes: Flad1

Genes: Acp1, Enpp1, Heph, Flad1, Rfk

Subsystem: VITAMIN B2 METABOLISM